Exchange/demand reaction in Listeria monocytogenes serotype 7
Subsystem of Listeria_monocytogenes_serotype_7_SLCC_2482 (opencobra/cobratoolbox), a genome-scale metabolic model of Listeria monocytogenes serotype 7. It holds 154 reactions and 113 genes.

1. DM atp(c) (DM_atp_c_)
   H2O + ATP -> H+ + phosphate + ADP  (cytosol)

2. DNA replication (dreplication)
   -> DNA replication  (cytosol)
   Genes: 863767.5.peg.7 and 863767.5.peg.6 and 863767.5.peg.1514 and 863767.5.peg.1622 and 863767.5.peg.1541 and (863767.5.peg.1636 or 863767.5.peg.1376) and 863767.5.peg.1870 and (863767.5.peg.2533 or 863767.5.peg.51) and 863767.5.peg.2017 and 863767.5.peg.168 and 863767.5.peg.2018 and 863767.5.peg.1342 and 863767.5.peg.1331 and 863767.5.peg.1 and 863767.5.peg.2734 and 863767.5.peg.1824 and 863767.5.peg.2 and 863767.5.peg.1890 and 863767.5.peg.1999 and 863767.5.peg.1823 and 863767.5.peg.1343

3. Protein biosynthesis (pbiosynthesis)
   -> Protein biosynthesis  (cytosol)
   Genes: 863767.5.peg.230 and 863767.5.peg.2637 and 863767.5.peg.2636 and 863767.5.peg.2642 and 863767.5.peg.2652 and 863767.5.peg.52 and 863767.5.peg.241 and (863767.5.peg.2639 or 863767.5.peg.2640) and 863767.5.peg.2650 and 863767.5.peg.2651 and 863767.5.peg.2559 and 863767.5.peg.1961 and 863767.5.peg.1621 and 863767.5.peg.2267 and 863767.5.peg.1270 and 863767.5.peg.1603 and 863767.5.peg.2682 and 863767.5.peg.2646 and 863767.5.peg.1726 and 863767.5.peg.1721 and 863767.5.peg.1529 and 863767.5.peg.2628 and 863767.5.peg.1269 and 863767.5.peg.1820 and 863767.5.peg.1662 and 863767.5.peg.221 and 863767.5.peg.2634 and 863767.5.peg.1889 and 863767.5.peg.1580 and 863767.5.peg.2618 and 863767.5.peg.2649 and 863767.5.peg.2882 and 863767.5.peg.2617 and 863767.5.peg.251 and 863767.5.peg.1882 and 863767.5.peg.1849 and 863767.5.peg.1848 and (863767.5.peg.2109 or 863767.5.peg.487) and 863767.5.peg.2776 and 863767.5.peg.2629 and 863767.5.peg.2653 and 863767.5.peg.1518 and 863767.5.peg.50 and 863767.5.peg.2645 and 863767.5.peg.2644 and 863767.5.peg.2079 and 863767.5.peg.2683 and 863767.5.peg.179 and 863767.5.peg.2648 and 863767.5.peg.2643 and 863767.5.peg.2638 and 863767.5.peg.1819 and 863767.5.peg.2635 and 863767.5.peg.1581 and 863767.5.peg.1564 and 863767.5.peg.239 and 863767.5.peg.1614 and 863767.5.peg.1821 and 863767.5.peg.250 and (863767.5.peg.1947 or 863767.5.peg.2641) and 863767.5.peg.1387 and 863767.5.peg.2654 and 863767.5.peg.2647 and 863767.5.peg.1540 and 863767.5.peg.1517 and 863767.5.peg.1660 and 863767.5.peg.59 and 863767.5.peg.252 and 863767.5.peg.2573 and 863767.5.peg.2655 and 863767.5.peg.1853 and 863767.5.peg.2630 and 863767.5.peg.1392 and 863767.5.peg.1863 and 863767.5.peg.2626 and 863767.5.peg.1601

4. RNA transcription (rtranscription)
   -> RNA transcription  (cytosol)
   Genes: 863767.5.peg.1970 and 863767.5.peg.1513 and 863767.5.peg.2881 and 863767.5.peg.295 and 863767.5.peg.2627 and 863767.5.peg.1858 and 863767.5.peg.294 and 863767.5.peg.262 and 863767.5.peg.1871 and 863767.5.peg.261 and 863767.5.peg.1379

Boundary reactions, cytosol, leaves the system: 5-Methylthio-D-ribose; Hydroquinone; Biotin; cardiolipin (tetraoctadecanoyl, n-C18:0); cardiolipin (14-methyl-hexadecanoyl, anteiso-C17); cardiolipin (15-methyl-hexadecanoyl, iso-C17).

Boundary reactions, cytosol, both ways: 4,5-dihydroxy-2,3-pentanedione; Produced biomass; Peptidoglycan polymer (n-1 subunits).

Boundary reactions, extracellular space, both ways: 1,2-Diacyl-sn-glycerol (dioctadecanoyl, n-C18:0); (S)-propane-1,2-diol; 4-Aminobutanoate; chenodeoxycholate; acetate; acetaldehyde; N-acetyl-D-glucosamine; (R)-Acetoin; Adenosylcobalamin; D-alanine; L-alanine; L-alanyl-L-aspartate; L-alanyl-L-glutamine; L-alanyl-L-glutamate; L-alanylglycine; L-alanyl-L-histidine; L-alanyl-L-leucine; L-alanyl-L-threonine; Allantoin; L-arabinose; Arbutin; L-argininium(1+); Arsenobetaine; L-asparagine; arsenite; arsenate; L-aspartate(1-); Biotin; butyrate; calcium(2+); Cob(I)alamin; Cob(II)alamin; Cadmium; cellobiose; L-cysteinylglycine; Choline; Cholate; Choline sulfate; Chloride; carbon dioxide; Co2+; L-Carnitine; cytosine; crotonobetaine; Cu2+; L-cysteine; laurate; Dextrin; glycochenodeoxycholate; etha; ethanol; Fe2+; Fe3+; Formate; D-Fructose; galactitol; D-Glucosamine; gamma-butyrobetaine; glycolaldehyde; glycocholate; D-glucose; L-glutamine; L-glutamate(1-); Glycine; Glycyl-L-asparagine; Glycyl-L-aspartate; glycine betaine; Glycerol; glycolate; Gly-Cys; Glycyl-L-glutamine; Glycyl-L-glutamate; Glycylleucine; Glycyl-L-methionine; Glycylphenylalanine; Glycylproline; Glycyl-L-tyrosine; proton; Water; Hexadecanoate (n-C16:0); Hg2+; L-histidine; Hypoxanthine; indole-3-acetate; Isobutyrate, 2-Methylpropanoate; Isocaproate; Isovalerate, 3-Methylbutanoate; potassium; (S)-lactate; Lactose; L-leucine; L-lysinium(1+); Maltose; Maltohexaose; maltotriose; D-Mannose; D-Methionine; L-methionine; L-methionyl-L-alanine; L-methionine-R-sulfoxide; L-Methionine Sulfoxide; magnesium; Mn2+; D-Mannitol; Sodium; Nicotinate; Ammonium; Nitrite; O2; octadecanoate (n-C18:0); Lead; L-phenylalanine; Protoheme; hydrogenphosphate; Diphosphate; L-proline; Putrescine; Ubiquinone-8; Riboflavin; L-Rhamnose; Salicin; D-glucitol; D-serine; L-serine; sulfate; Spermidine; Succinate; Sucrose; Taurine; taurocholate; taurochenodeoxycholate; Thiamin; L-threonine; Trehalose; tetradecanoate (n-C14:0); L-tyrosine; uracil; Urea; L-valine; Xanthine; Zinc.

Genes: 863767.5.peg.7, 863767.5.peg.6, 863767.5.peg.1514, 863767.5.peg.1622, 863767.5.peg.1541, 863767.5.peg.1636, 863767.5.peg.1376, 863767.5.peg.1870, 863767.5.peg.2533, 863767.5.peg.51, 863767.5.peg.2017, 863767.5.peg.168, 863767.5.peg.2018, 863767.5.peg.1342, 863767.5.peg.1331, 863767.5.peg.1, 863767.5.peg.2734, 863767.5.peg.1824, 863767.5.peg.2, 863767.5.peg.1890, 863767.5.peg.1999, 863767.5.peg.1823, 863767.5.peg.1343, 863767.5.peg.230, 863767.5.peg.2637, 863767.5.peg.2636, 863767.5.peg.2642, 863767.5.peg.2652, 863767.5.peg.52, 863767.5.peg.241, 863767.5.peg.2639, 863767.5.peg.2640, 863767.5.peg.2650, 863767.5.peg.2651, 863767.5.peg.2559, 863767.5.peg.1961, 863767.5.peg.1621, 863767.5.peg.2267, 863767.5.peg.1270, 863767.5.peg.1603, 863767.5.peg.2682, 863767.5.peg.2646, 863767.5.peg.1726, 863767.5.peg.1721, 863767.5.peg.1529, 863767.5.peg.2628, 863767.5.peg.1269, 863767.5.peg.1820, 863767.5.peg.1662, 863767.5.peg.221, 863767.5.peg.2634, 863767.5.peg.1889, 863767.5.peg.1580, 863767.5.peg.2618, 863767.5.peg.2649, 863767.5.peg.2882, 863767.5.peg.2617, 863767.5.peg.251, 863767.5.peg.1882, 863767.5.peg.1849, 863767.5.peg.1848, 863767.5.peg.2109, 863767.5.peg.487, 863767.5.peg.2776, 863767.5.peg.2629, 863767.5.peg.2653, 863767.5.peg.1518, 863767.5.peg.50, 863767.5.peg.2645, 863767.5.peg.2644, 863767.5.peg.2079, 863767.5.peg.2683, 863767.5.peg.179, 863767.5.peg.2648, 863767.5.peg.2643, 863767.5.peg.2638, 863767.5.peg.1819, 863767.5.peg.2635, 863767.5.peg.1581, 863767.5.peg.1564, 863767.5.peg.239, 863767.5.peg.1614, 863767.5.peg.1821, 863767.5.peg.250, 863767.5.peg.1947, 863767.5.peg.2641, 863767.5.peg.1387, 863767.5.peg.2654, 863767.5.peg.2647, 863767.5.peg.1540, 863767.5.peg.1517, 863767.5.peg.1660, 863767.5.peg.59, 863767.5.peg.252, 863767.5.peg.2573, 863767.5.peg.2655, 863767.5.peg.1853, 863767.5.peg.2630, 863767.5.peg.1392, 863767.5.peg.1863, 863767.5.peg.2626, 863767.5.peg.1601, 863767.5.peg.1970, 863767.5.peg.1513, 863767.5.peg.2881, 863767.5.peg.295, 863767.5.peg.2627, 863767.5.peg.1858, 863767.5.peg.294, 863767.5.peg.262, 863767.5.peg.1871, 863767.5.peg.261, 863767.5.peg.1379